Pantothenate and CoA biosynthesis - Ralstonia pseudosolanacearum FQY_4
KEGG pathway rse00770
Organism: Ralstonia pseudosolanacearum FQY_4 (Prokaryotes > Bacteria > Betaproteobacteria > Ralstonia)
Derived from the reference map by orthology, which does not show that the pathway is active here.
Class: Metabolism > Metabolism of cofactors and vitamins

Pantothenate biosynthesis, valine/L-aspartate => pantothenate (module M00119, complete in this genome):
Step 1: L-Valine <=> 3-Methyl-2-oxobutanoic acid. L-Valine + 2-Oxoglutarate <=> 3-Methyl-2-oxobutanoic acid + L-Glutamate (R01214, EC 2.6.1.42). Catalysed by branched-chain amino acid aminotransferase: F504_580.
Step 2: 3-Methyl-2-oxobutanoic acid => 2-Dehydropantoate. 5,10-Methylenetetrahydrofolate + 3-Methyl-2-oxobutanoic acid + H2O <=> Tetrahydrofolate + 2-Dehydropantoate (R01226, EC 2.1.2.11). Catalysed by 3-methyl-2-oxobutanoate hydroxymethyltransferase: F504_2527.
Step 3: 2-Dehydropantoate <=> (R)-Pantoate. (R)-Pantoate + NADP+ <=> 2-Dehydropantoate + NADPH + H+ (R02472, EC 1.1.1.169). Catalysed by 2-dehydropantoate 2-reductase: F504_184, F504_4741, F504_3410.
Step 4: New starting compound: L-Aspartate => beta-Alanine. L-Aspartate <=> beta-Alanine + CO2 (R00489, EC 4.1.1.11). Catalysed by aspartate 1-decarboxylase: F504_2656.
Step 5: (R)-Pantoate + beta-Alanine => Pantothenate. ATP + (R)-Pantoate + beta-Alanine <=> AMP + Diphosphate + Pantothenate (R02473, EC 6.3.2.1). Catalysed by pantoate--beta-alanine ligase: F504_2348.

Coenzyme A biosynthesis, pantothenate => CoA (module M00120, complete in this genome):
Step 1: Pantothenate => D-4'-Phosphopantothenate. ATP + Pantothenate <=> ADP + D-4'-Phosphopantothenate (R03018, EC 2.7.1.33). Catalysed by type III pantothenate kinase: F504_332.
Step 2: D-4'-Phosphopantothenate => (R)-4'-Phosphopantothenoyl-L-cysteine. CTP + D-4'-Phosphopantothenate + L-Cysteine <=> CMP + Diphosphate + (R)-4'-Phosphopantothenoyl-L-cysteine (R04231, EC 6.3.2.5). Catalysed by phosphopantothenoylcysteine decarboxylase / phosphopantothenate---cysteine ligase: F504_2422.
Step 3: (R)-4'-Phosphopantothenoyl-L-cysteine => Pantetheine 4'-phosphate. (R)-4'-Phosphopantothenoyl-L-cysteine <=> Pantetheine 4'-phosphate + CO2 (R03269, EC 4.1.1.36). Catalysed by phosphopantothenoylcysteine decarboxylase / phosphopantothenate---cysteine ligase: F504_2422.
Step 4: Pantetheine 4'-phosphate <=> Dephospho-CoA. ATP + Pantetheine 4'-phosphate <=> Diphosphate + Dephospho-CoA (R03035, EC 2.7.7.3). Catalysed by pantetheine-phosphate adenylyltransferase: F504_411.
Step 5: Dephospho-CoA => CoA. ATP + Dephospho-CoA <=> ADP + CoA (R00130, EC 2.7.1.24). Catalysed by dephospho-CoA kinase: F504_2756.

Further reactions:
* 3-Aminopropanal => beta-Alanine. 3-Aminopropanal + NAD+ + H2O <=> beta-Alanine + NADH + H+ (R00904, EC 1.2.1.3). Catalysed by aldehyde dehydrogenase (NAD+): F504_2302, F504_1499.
* CoA + Apo-[acyl-carrier protein] => Acyl-carrier protein + Adenosine 3',5'-bisphosphate. CoA + Apo-[acyl-carrier protein] <=> Adenosine 3',5'-bisphosphate + Acyl-carrier protein (R01625, EC 2.7.8.7, 2.7.8.-). Catalysed by holo-[acyl-carrier protein] synthase: F504_1035; 4'-phosphopantetheinyl transferase: F504_3607.
* Pyruvate => (S)-2-Acetolactate. (S)-2-Acetolactate + CO2 <=> 2 Pyruvate (R00226, EC 2.2.1.6). Catalysed by acetolactate synthase I/II/III large subunit: F504_1396, F504_2031; acetolactate synthase I/III small subunit: F504_2030.
* (S)-2-Acetolactate => (R)-2,3-Dihydroxy-3-methylbutanoate. (R)-2,3-Dihydroxy-3-methylbutanoate + NADP+ <=> (S)-2-Acetolactate + NADPH + H+ (R04439, EC 1.1.1.86). Catalysed by ketol-acid reductoisomerase: F504_2029.
* (R)-2,3-Dihydroxy-3-methylbutanoate => 3-Methyl-2-oxobutanoic acid. (R)-2,3-Dihydroxy-3-methylbutanoate <=> 3-Methyl-2-oxobutanoic acid + H2O (R04441, EC 4.2.1.9). Catalysed by dihydroxy-acid dehydratase: F504_2370.
* 3-Ureidopropionate => beta-Alanine. 3-Ureidopropionate + H2O <=> beta-Alanine + CO2 + Ammonia (R00905, EC 3.5.1.6). Catalysed by beta-ureidopropionase / N-carbamoyl-L-amino-acid hydrolase: F504_2625.
* Pantetheine => Pantetheine 4'-phosphate. ATP + Pantetheine <=> ADP + Pantetheine 4'-phosphate (R02971, EC 2.7.1.33). Catalysed by type III pantothenate kinase: F504_332.
* N-((R)-Pantothenoyl)-L-cysteine => (R)-4'-Phosphopantothenoyl-L-cysteine. ATP + N-((R)-Pantothenoyl)-L-cysteine <=> ADP + (R)-4'-Phosphopantothenoyl-L-cysteine (R04391, EC 2.7.1.33). Catalysed by type III pantothenate kinase: F504_332.

Modules complete in this genome:
* Valine/isoleucine biosynthesis, pyruvate => valine / 2-oxobutanoate => isoleucine (M00019)
* Pantothenate biosynthesis, valine/L-aspartate => pantothenate (M00119)
* Coenzyme A biosynthesis, pantothenate => CoA (M00120)
